Citric acid cycle in Escherichia coli 7 1982
Subsystem of AGORA2 Escherichia coli 7 1982, a genome-scale metabolic model of Escherichia coli 7 1982, version 2.01. It holds 24 reactions and 36 genes.

1. aconitase (half-reaction A, Citrate hydro-lyase), EC 4.2.1.3
   Citrate ⇌ cis-Aconitate + H2O  (cytosol)
   Genes: BC83_RS21765 or (BC83_RS14585 and BC83_RS14585)

2. aconitase (half-reaction B, Isocitrate hydro-lyase), EC 4.2.1.3
   cis-Aconitate + H2O ⇌ Isocitrate  (cytosol)
   Genes: BC83_RS21765 or (BC83_RS14585 and BC83_RS14585)

3. isocitrate dehydrogenase NAD irreversible
   Isocitrate + NAD+ → 2-Oxoglutarate + CO2 + NADH  (cytosol)

4. 2-oxoglutarate dehydrogenase, EC 1.2.4.2
   2-Oxoglutarate + H+ + Thiamine diphosphate → 3-Carboxy-1-hydroxypropyl-ThPP + CO2  (cytosol)
   Genes: 1051348.3.1150_11.peg or 1051348.3.1151_12.peg or 1051348.3.487_13.peg

5. 3-Carboxy-1-hydroxypropyl-ThPP:lipoamide, EC 1.2.4.2
   3-Carboxy-1-hydroxypropyl-ThPP + lipoamide ⇌ S-Succinyldihydrolipoamide + Thiamine diphosphate  (cytosol)
   Genes: 1051348.3.1150_11.peg or 1051348.3.1151_12.peg or 1051348.3.487_13.peg

6. Isocitrate Dehydrogenase (NADP), EC 1.1.1.42
   Isocitrate + NADP+ → 2-Oxoglutarate + CO2 + NADPH  (cytosol)
   Genes: 1051348.3.1875_7.peg

7. Isocitrate lyase, EC 4.1.3.1
   Isocitrate → glyoxylate + Succinate  (cytosol)
   Genes: 1051348.3.4988_41.peg

8. succinate dehydrogenase
   FAD + Succinate → FADH2 + Fumarate  (cytosol)

9. fumarate reductase, EC 1.3.99.1
   Fumarate + Menaquinol 8 → Menaquinone 8 + Succinate  (cytosol)
   Genes: 1051348.3.5166_26.peg or 1051348.3.5167_24.peg

10. succinate dehydrogenase (irreversible) (menaquinone8)
   Menaquinone 8 + Succinate → Fumarate + Menaquinol 8  (cytosol)
   Genes: 1051348.3.1145_29.peg or 1051348.3.1146_33.peg

11. fumarate reductase, EC 1.3.99.1
   2-Demethylmenaquinol 8 + Fumarate → 2-Demethylmenaquinone 8 + Succinate  (cytosol)
   Genes: 1051348.3.5166_26.peg or 1051348.3.5167_24.peg

12. succinate dehydrogenase (irreversible), EC 1.3.5.2
   Ubiquinone-8 + Succinate → Fumarate + Ubiquinol-8  (cytosol)
   Genes: 1051348.3.1145_29.peg or 1051348.3.1146_33.peg

13. fumarate reductase, EC 1.3.99.1
   Fumarate + Ubiquinol-8 → Ubiquinone-8 + Succinate  (cytosol)

14. succinyl-CoA synthetase (ADP-forming), EC 6.2.1.5
   ATP + CoA + Succinate ⇌ ADP + phosphate + Succinyl-CoA  (cytosol)
   Genes: 1051348.3.1152_21.peg or 1051348.3.1153_20.peg

15. succinyl-CoA:enzyme N6-(dihydrolipoyl)lysine S-succinyltransferase, irreversible
   dihydrolipoamide + Succinyl-CoA → S-Succinyldihydrolipoamide + CoA  (cytosol)
   Genes: 1051348.3.1150_11.peg or 1051348.3.1151_12.peg or 1051348.3.487_13.peg

16. Fumarase, EC 4.2.1.2
   Fumarate + H2O ⇌ L-malate  (cytosol)
   Genes: 1051348.3.1157_37.peg or 1051348.3.2445_36.peg or 1051348.3.2446_34.peg or 1051348.3.5134_35.peg or 1051348.3.5152_36.peg

17. (S)-Malate:FAD oxidoreductase, irreversible
   FAD + L-malate → FADH2 + Oxaloacetate  (cytosol)
   Genes: WP_000758066.1 or BC83_RS09655

18. Malate Dehydrogenase, EC 1.1.1.299, 1.1.1.37
   L-malate + NAD+ ⇌ H+ + NADH + Oxaloacetate  (cytosol)
   Genes: 1051348.3.4201_38.peg

19. ITP oxaloacetate carboxy lyase adding ITP phosphoenolpyruvate forming, irreversible
   ITP(3-) + Oxaloacetate → CO2 + IDP(3-) + Phosphoenolpyruvate  (cytosol)
   Genes: BC83_RS03515

20. Oxaloacetate synthase, reversible, EC 2.3.3.1, 2.3.3.3, 4.1.3.7
   Citrate + CoA + H+ ⇌ Acetyl-CoA + H2O + Oxaloacetate  (cytosol)
   Genes: 1051348.3.1143.peg

21. phosphoenolpyruvate carboxykinase, EC 4.1.1.49
   ATP + Oxaloacetate → ADP + CO2 + Phosphoenolpyruvate  (cytosol)
   Genes: BC83_RS04485

22. malic enzyme (NAD), EC 1.1.1.38
   L-malate + NAD+ → CO2 + NADH + Pyruvate  (cytosol)
   Genes: WP_000433455.1 or BC83_RS13785

23. Citrate Lyase, EC 4.1.3.6
   Citrate → Acetate + Oxaloacetate  (cytosol)
   Genes: BC83_RS19275 or BC83_RS19280 or BC83_RS19270

24. succinate dehyrdogenase, EC 1.3.99.1
   FADH2 + Ubiquinone-8 ⇌ FAD + Ubiquinol-8  (cytosol)
   Genes: ((WP_000775540.1 or BC83_RS18815 or BC83_RS00495) and (BC83_RS18810 or BC83_RS00500)) or BC83_RS0124575 or BC83_RS18820